Cardiolipin Biosynthesis CL(10:0/14:0/a-17:0/i-22:0) (SMP0177645, PW179337)

Organism: Homo sapiens
Category: Metabolite Pathway / Metabolic

Description:
Cardiolipin (CL) is an important component of the inner mitochondrial membrane where it constitutes about 20% of the total lipid composition. It is essential for the optimal function of numerous enzymes that are involved in mitochondrial energy metabolism (Wikipedia). Cardiolipin biosynthesis occurs mainly in the mitochondria, but there also exists an alternative synthesis route for CDP-diacylglycerol that takes place in the endoplasmic reticulum. This second route may supplement this pathway. All membrane-localized enzymes are coloured dark green in the image. First, dihydroxyacetone phosphate (or glycerone phosphate) from glycolysis is used by the cytosolic enzyme glycerol-3-phosphate dehydrogenase [NAD(+)] to synthesize sn-glycerol 3-phosphate. Second, the mitochondrial outer membrane enzyme glycerol-3-phosphate acyltransferase esterifies an acyl-group to the sn-1 position of sn-glycerol 3-phosphate to form 1-acyl-sn-glycerol 3-phosphate (lysophosphatidic acid or LPA). Third, the enzyme 1-acyl-sn-glycerol-3-phosphate acyltransferase converts LPA into phosphatidic acid (PA or 1,2-diacyl-sn-glycerol 3-phosphate) by esterifying an acyl-group to the sn-2 position of the glycerol backbone. PA is then transferred to the inner mitochondrial membrane to continue cardiolipin synthesis. Fourth, magnesium-dependent phosphatidate cytidylyltransferase catalyzes the conversion of PA into CDP-diacylglycerol. Fifth, CDP-diacylglycerol--glycerol-3-phosphate 3-phosphatidyltransferase synthesizes phosphatidylglycerophosphate (PGP). Sixth, phosphatidylglycerophosphatase and protein-tyrosine phosphatase dephosphorylates PGP to form phosphatidylglycerol (PG). Last, cardiolipin synthase catalyzes the synthesis of cardiolipin by transferring a phosphatidyl group from a second CDP-diacylglycerol to PG. It requires a divalent metal cation cofactor.

Proteins:
Glycerol-3-phosphate dehydrogenase [NAD(+)], cytoplasmic (GPD1, P21695); 1-Acyl-sn-glycerol-3-phosphate acyltransferase epsilon (AGPAT5, Q9NUQ2); Phosphatidate cytidylyltransferase 2 (CDS2, O95674); CDP-diacylglycerol--glycerol-3-phosphate 3-phosphatidyltransferase, mitochondrial (PGS1, Q32NB8); Phosphatidylglycerophosphatase and protein-tyrosine phosphatase 1 (PTPMT1, Q8WUK0); Cardiolipin synthase (CRLS1, Q9UJA2); Glycerol-3-phosphate acyltransferase

Genes in the diagram:
GPAM

Metabolites:
CDP-DG(10:0/14:0); CDP-DG(a-17:0/i-22:0); Coenzyme A; Cytidine monophosphate; Cytidine triphosphate; Decanoyl-CoA; Dihydroxyacetone phosphate; Glycerol 3-phosphate; Hydrogen Ion; LysoPA(10:0/0:0); NAD; NADH; PA(10:0/14:0); PG(16:0/16:0); PGP(10:0/14:0); Phosphate; Pyrophosphate; Tetradecanoyl-CoA ; Water

Reactions among these elements:
1. Dihydroxyacetone phosphate + NADH => Glycerol 3-phosphate + NAD; catalysed by Glycerol-3-phosphate dehydrogenase [NAD(+)], cytoplasmic (GPD1)
2. Decanoyl-CoA + Glycerol 3-phosphate => Coenzyme A + LysoPA(10:0/0:0); catalysed by Glycerol-3-phosphate acyltransferase (GPAM), glycerol-3-phosphate acyltransferase
3. LysoPA(10:0/0:0) + Tetradecanoyl-CoA  => Coenzyme A + PA(10:0/14:0); catalysed by 1-Acyl-sn-glycerol-3-phosphate acyltransferase epsilon

References:
PMID 16678169, PMID 21173190, PMID 22409430, PMID 16460752, PMID 24549054, PMID 7772607, PMID 14702039, PMID 17974005